ModelinRefCondition_gmp (SystemsBioinformatics/cbmpy): Ubiquinone and other pterpenoids biosynthesis
Organism: an organism or community that the file does not name
7 reactions.
The model file names no subsystems; reactions are grouped by the subsystem or pathway that their identifiers have in BiGG, VMH, KEGG or MetaCyc, so a group may be only a fragment of its pathway.

reaction | equation | compartment | EC | gene rule | PMID
1,4-dihydroxy-2-naphthoate phytyltransferase | 2 Oxidized ferredoxin + Phytyl diphosphate + 1,4-Dihydroxy-2-naphthoate -> H+ + CO2 + Diphosphate + 2 Reduced ferredoxin + Demethylphylloquinone | cytosol | - | - | -
homogenitisate phytyltransferase | H+ + Homogentisate + Phytyl diphosphate -> CO2 + Diphosphate + 2-Methyl-6-phytylquinol | cytosol | 2.5.1.115 | - | -
tocopherol cyclase (d) | 2-Methyl-6-phytylquinol -> delta-Tocopherol | cytosol | 5.5.1.24 | - | -
tocopherol O-methyltransferase(2) | S-Adenosyl-L-methionine + delta-Tocopherol <-> H+ + S-Adenosyl-L-homocysteine + beta-Tocopherol | cytosol | 2.1.1.95 | - | -
2-methyl-6-phytylbenzoquinone methyltransferase | S-Adenosyl-L-methionine + 2-Methyl-6-phytylquinol <-> H+ + S-Adenosyl-L-homocysteine + 2,3-Dimethyl-5-phytylquinol | cytosol | 2.1.1.295 | - | -
tocopherol cyclase (g) | 2,3-Dimethyl-5-phytylquinol <-> gamma-Tocopherol | cytosol | 5.5.1.24 | - | -
tocopherol O-methyltransferase | S-Adenosyl-L-methionine + gamma-Tocopherol <-> H+ + S-Adenosyl-L-homocysteine + alpha-Tocopherol | cytosol | 2.1.1.95 | - | -